Pathway: D-Amino acid metabolism - Actinobacillus pleuropneumoniae AP76 (serotype 7)
KEGG pathway apa00470
Organism: Actinobacillus pleuropneumoniae AP76 (serotype 7) (Prokaryotes > Bacteria > other Gammaproteobacteria > Actinobacillus)
Projected from a reference pathway through KEGG orthologs, so not all of it need apply to this organism.
Class: Metabolism > Metabolism of other amino acids

[Reactions]
L-Arginine <=> D-Arginine (R00567, EC 5.1.1.10). Catalysed by amino-acid racemase: APP7_1359.
L-Alanine <=> D-Alanine (R00401, EC 5.1.1.1). Catalysed by alanine racemase: alr (APP7_0254).
D-Alanine => D-Alanyl-D-alanine. ATP + 2 D-Alanine <=> ADP + Orthophosphate + D-Alanyl-D-alanine (R01150, EC 6.3.2.4). Catalysed by D-alanine-D-alanine ligase: ddlB (APP7_0020).
L-Glutamine <=> D-Glutamine (R00579, EC 5.1.1.10). Catalysed by amino-acid racemase: APP7_1359.
D-Glutamate => UDP-N-acetylmuramoyl-L-alanyl-D-glutamate. ATP + UDP-N-acetylmuramoyl-L-alanine + D-Glutamate <=> ADP + Orthophosphate + UDP-N-acetylmuramoyl-L-alanyl-D-glutamate (R02783, EC 6.3.2.9). Catalysed by UDP-N-acetylmuramoylalanine--D-glutamate ligase: murD (APP7_0016).
L-Glutamate <=> D-Glutamate (R00260, EC 5.1.1.3). Catalysed by glutamate racemase: murI (APP7_1928).
L-Serine <=> D-Serine (R00589, EC 5.1.1.10). Catalysed by amino-acid racemase: APP7_1359.
L-Ornithine <=> D-Ornithine (R00672, EC 5.1.1.10). Catalysed by amino-acid racemase: APP7_1359.
L-Cysteine <=> D-Cysteine (R00903, EC 5.1.1.10). Catalysed by amino-acid racemase: APP7_1359.
LL-2,6-Diaminoheptanedioate <=> meso-2,6-Diaminoheptanedioate (R02735, EC 5.1.1.7). Catalysed by diaminopimelate epimerase: dapF (APP7_1592).
meso-2,6-Diaminoheptanedioate => L-Lysine. meso-2,6-Diaminoheptanedioate <=> L-Lysine + CO2 (R00451, EC 4.1.1.20). Catalysed by diaminopimelate decarboxylase: lysA (APP7_1585).
L-Lysine <=> D-Lysine (R00460, EC 5.1.1.10). Catalysed by amino-acid racemase: APP7_1359.
